AAA041L13_SEED_model (joshamilton/Hamilton_acI_2017): Exchange and demand reactions
Organism: an organism or community that the file does not name
53 reactions.

Boundary reactions, extracellular_0, both ways: met-L-ala-L; L-Valine; Ala-Leu; Thyminose; Gly-Cys; Gly-Tyr; Spermidine; Glycerol-3-phosphate; K+; Cys-Gly; ala-L-glu-L; Butyro-betaine; gly-asp-L; Ala-His; Gly-Leu; D-Ribose; ala-L-asp-L; Maltohexaose; Ala-Gln; L-Isoleucine; NH3; BET; L-Leucine; HYXN; Fe2+; Cl-; BIOT; gly-glu-L; crotonobetaine; Gly-Gln; gly-asn-L; Amylotriose; Cytosine; ARSENOBETAINE; Sulfate; L-alanylglycine; Thiamin; Na+; Gly-Met; Uracil; Maltose; Gly-Phe; Urea; Putrescine; ala-L-Thr-L; gly-pro-L; Allantoin; Mg; fe3; H2O; CO2; O2.

Boundary reactions, cytosol_0, both ways: Biomass.